complex N-linked glycan biosynthesis (plants) in Phaeodactylum tricornutum
Subsystem of 16bestgem Phaeodactylum tricornutum, a genome-scale metabolic model of Phaeodactylum tricornutum. It holds 3 reactions and 4 genes.

reaction | equation | compartment | EC | gene rule | PMID
alpha-1,3-mannosyl-glycoprotein beta-1,2-N-acetylglucosaminyltransferase | UDP-N-acetyl-α-D-glucosamine + Man5(GlcNAc)2-[protein] (isomer 5A1,2) -> H+ + Man5(GlcNAc)3-[protein] + UDP | cytosol | - | PHATRDRAFT_54844 | -
RXN-19009 | GDP-β-L-fucose + a β-D-GlcNAc-(1→2)-α-D-Man-(1→3)-[β-D-GlcNAc-(1→2)-α-D-Man-(1→6)]-[β-D-Xyl-(1→2)]-β-D-Man-(1→4)-β-D-GlcNAc-(1→4)-β-D-GlcNAc}-N-Asn-[protein] -> a β-D-GlcNAc-(1→2)-α-D-Man-(1→3)-[β-D-GlcNAc-(1→2)-α-D-Man-(1→6)]-[β-D-Xyl-(1→2)]-β-D-Man-(1→4)-β-D-GlcNAc-(1→4)-[α-L-Fuc-(1→3)]-β-D-GlcNAc}-N-Asn-[protein] + H+ + GDP | cytosol | - | (PHATRDRAFT_46109 and PHATRDRAFT_46110) or (PHATRDRAFT_54599) | -
RXN-19011 | 2 GDP-β-L-fucose + a β-D-Gal-(1→3)-β-D-GlcNAc-(1→2)-α-D-Man-(1→3)-[β-D-Gal-(1→3)-β-D-GlcNAc-(1→2)-α-D-Man-(1→6)]-[β-D-Xyl-(1→2)]-β-D-Man-(1→4)-β-D-GlcNAc-(1→4)-[α-L-Fuc-(1→3)]-β-D-GlcNAc-N-Asn-[protein] -> a β-D-Gal-(1→3)-[α-L-Fuc-(1→4)]-β-D-GlcNAc-(1→2)-α-D-Man-(1→3)-[β-D-Gal-(1→3)-[α-L-Fuc-(1→4)]-β-D-GlcNAc-(1→2)-α-D-Man-(1→6)]-[β-D-Xyl-(1→2)]-β-D-Man-(1→4)-β-D-GlcNAc-(1→4)-[α-L-Fuc-(1→3)]-β-D-GlcNAc-N-Asn-[protein] + 2 GDP + 2 H+ | cytosol | - | (PHATRDRAFT_46109 and PHATRDRAFT_46110) or (PHATRDRAFT_54599) | -